Citric acid cycle in Staphylococcus capitis QN1
Subsystem of AGORA2 Staphylococcus capitis QN1, a genome-scale metabolic model of Staphylococcus capitis QN1, version 2.01. It holds 22 reactions and 26 genes.

reaction | equation | compartment | EC | gene rule | PMID
ACONTa: aconitase (half-reaction A, Citrate hydro-lyase) | Citrate <=> cis-Aconitate + H2O | cytosol | 4.2.1.3 | g.25284.CDS.832 | -
ACONTb: aconitase (half-reaction B, Isocitrate hydro-lyase) | cis-Aconitate + H2O <=> Isocitrate | cytosol | 4.2.1.3 | g.25284.CDS.832 | -
ICDHy: Isocitrate Dehydrogenase (NADP) | Isocitrate + NADP+ => 2-Oxoglutarate + CO2 + NADPH | cytosol | 1.1.1.42 | 1189311.3.439_7.peg | -
OOR2r: 2-oxoglutarate synthase (rev) | CO2 + Reduced ferredoxin + Succinyl-CoA <=> 2-Oxoglutarate + CoA + Oxidized ferredoxin + H+ | cytosol | 1.2.7.3 | 1189311.3.59_14.peg or 1189311.3.60_15.peg | -
r0163c: 2-oxoglutarate dehydrogenase | 2-Oxoglutarate + H+ + Thiamine diphosphate => 3-Carboxy-1-hydroxypropyl-ThPP + CO2 | cytosol | 1.2.4.2 | 1189311.3.185_12.peg or 1189311.3.186_11.peg | -
3CARLPDH: 3-Carboxy-1-hydroxypropyl-ThPP:lipoamide | 3-Carboxy-1-hydroxypropyl-ThPP + lipoamide <=> S-Succinyldihydrolipoamide + Thiamine diphosphate | cytosol | 1.2.4.2 | 1189311.3.185_12.peg or 1189311.3.186_11.peg | -
OAASr: Oxaloacetate synthase, reversible | Citrate + CoA + H+ <=> Acetyl-CoA + H2O + Oxaloacetate | cytosol | 2.3.3.1, 2.3.3.3, 4.1.3.7 | 1189311.3.440.peg | -
MDH: Malate Dehydrogenase | L-malate + NAD+ <=> H+ + NADH + Oxaloacetate | cytosol | 1.1.1.299, 1.1.1.37 | 1189311.3.719_38.peg | -
OAACLi: ITP oxaloacetate carboxy lyase adding ITP phosphoenolpyruvate forming, irreversible | ITP(3-) + Oxaloacetate => CO2 + IDP(3-) + Phosphoenolpyruvate | cytosol | - | g.25284.CDS.2259 | -
PPCK: phosphoenolpyruvate carboxykinase | ATP + Oxaloacetate => ADP + CO2 + Phosphoenolpyruvate | cytosol | 4.1.1.49 | 1189311.3.528_20.peg | -
SUCD4: succinate dehyrdogenase | FADH2 + Ubiquinone-8 <=> FAD + Ubiquinol-8 | cytosol | 1.3.99.1 | ((g.25284.CDS.2222) and (g.25284.CDS.2038)) or ((g.25284.CDS.2006)) | -
FRD7: fumarate reductase | Fumarate + Ubiquinol-8 => Ubiquinone-8 + Succinate | cytosol | 1.3.99.1 | - | -
SUCD1: succinate dehydrogenase | FAD + Succinate <=> FADH2 + Fumarate | cytosol | 1.3.5.2 | (g.25284.CDS.2006) and (g.25284.CDS.2222) and (g.25284.CDS.2038) | -
FUM: Fumarase | Fumarate + H2O <=> L-malate | cytosol | 4.2.1.2 | 1189311.3.615_36.peg | -
MALFADOi: (S)-Malate:FAD oxidoreductase, irreversible | FAD + L-malate => FADH2 + Oxaloacetate | cytosol | - | g.25284.CDS.1595 or g.25284.CDS.1756 or g.25284.CDS.1136 | -
MDH2: Malate dehydrogenase (ubiquinone 8 as acceptor) | L-malate + Ubiquinone-8 => Oxaloacetate + Ubiquinol-8 | cytosol | 1.1.5.4 | 1189311.3.1035_40.peg or 1189311.3.1195_40.peg or 1189311.3.1437_40.peg | -
MDH3: Malate dehydrogenase (menaquinone 8 as acceptor) | L-malate + Menaquinone 8 => Menaquinol 8 + Oxaloacetate | cytosol | 1.1.5.4 | 1189311.3.1035_40.peg or 1189311.3.1195_40.peg or 1189311.3.1437_40.peg | -
ME1: malic enzyme (NAD) | L-malate + NAD+ => CO2 + NADH + Pyruvate | cytosol | 1.1.1.38 | g.25284.CDS.554 | -
SUCDi: succinate dehydrogenase (irreversible) | Ubiquinone-8 + Succinate => Fumarate + Ubiquinol-8 | cytosol | 1.3.5.2 | 1189311.3.2008_28.peg or 1189311.3.2009_27.peg or 1189311.3.2010_32.peg | -
SUCDimq: succinate dehydrogenase (irreversible) (menaquinone8) | Menaquinone 8 + Succinate => Fumarate + Menaquinol 8 | cytosol | - | 1189311.3.2008_28.peg or 1189311.3.2009_27.peg or 1189311.3.2010_32.peg | -
SUCOAS: succinyl-CoA synthetase (ADP-forming) | ATP + CoA + Succinate <=> ADP + phosphate + Succinyl-CoA | cytosol | 6.2.1.5 | 1189311.3.17_21.peg or 1189311.3.18_20.peg | -
r0556ci: succinyl-CoA:enzyme N6-(dihydrolipoyl)lysine S-succinyltransferase, irreversible | dihydrolipoamide + Succinyl-CoA => S-Succinyldihydrolipoamide + CoA | cytosol | - | 1189311.3.185_12.peg or 1189311.3.186_11.peg | -

Genes: 1189311.3.185_12.peg, 1189311.3.186_11.peg, g.25284.CDS.832, 1189311.3.615_36.peg, 1189311.3.439_7.peg, g.25284.CDS.1595, g.25284.CDS.1756, g.25284.CDS.1136, 1189311.3.719_38.peg, 1189311.3.1035_40.peg, 1189311.3.1195_40.peg, 1189311.3.1437_40.peg, g.25284.CDS.554, g.25284.CDS.2259, 1189311.3.440.peg, 1189311.3.59_14.peg, 1189311.3.60_15.peg, 1189311.3.528_20.peg, g.25284.CDS.2006, g.25284.CDS.2222, g.25284.CDS.2038, 1189311.3.2008_28.peg, 1189311.3.2009_27.peg, 1189311.3.2010_32.peg, 1189311.3.17_21.peg, 1189311.3.18_20.peg